A KEGG organism pathway
Organism: Maribacter sp. MJ134 (Prokaryotes > Bacteria > Bacteroidota > Maribacter)
Genes are placed on KEGG's reference pathway by orthology. The organism may not use every step.
Only part of this genome's gene assignments is listed here.

Reactions:
* alpha-Aminopropiononitrile => Alanine. alpha-Aminopropiononitrile + 2 H2O <=> Alanine + Ammonia (R03542, EC 3.5.5.1). Catalysed by nitrilase: EJ994_15955.
* gamma-Amino-gamma-cyanobutanoate => Glutamate. gamma-Amino-gamma-cyanobutanoate + 2 H2O <=> Glutamate + Ammonia (R01887, EC 3.5.5.1). Catalysed by nitrilase: EJ994_15955.
* L-Asparagine => L-Aspartate. L-Asparagine + H2O <=> L-Aspartate + Ammonia (R00485, EC 3.5.1.1). Catalysed by L-asparaginase: EJ994_10085.
* 3-Cyano-L-alanine => gamma-Glutamyl-beta-cyanoalanine. 3-Cyano-L-alanine + L-Glutamate <=> gamma-Glutamyl-beta-cyanoalanine + H2O (R03970, EC 2.3.2.2). Catalysed by gamma-glutamyltranspeptidase / glutathione hydrolase: ggt (EJ994_04195).
* 3-Aminopropiononitrile => gamma-Glutamyl-beta-aminopropiononitrile. 3-Aminopropiononitrile + L-Glutamate <=> gamma-Glutamyl-beta-aminopropiononitrile + H2O (R03971, EC 2.3.2.2). Catalysed by gamma-glutamyltranspeptidase / glutathione hydrolase: ggt.
* Dhurrin => (S)-4-Hydroxymandelonitrile. Dhurrin + H2O <=> (S)-4-Hydroxymandelonitrile + beta-D-Glucose (R10035, EC 3.2.1.21). Catalysed by beta-glucosidase: EJ994_04305, EJ994_10325, EJ994_11295.
* Glycine <=> L-Serine. 5,10-Methylenetetrahydrofolate + Glycine + H2O <=> Tetrahydrofolate + L-Serine (R00945, EC 2.1.2.1). Catalysed by glycine hydroxymethyltransferase: EJ994_04010.
* Prunasin => Mandelonitrile. Prunasin + H2O <=> Mandelonitrile + D-Glucose (R02558, EC 3.2.1.21). Catalysed by beta-glucosidase: EJ994_04305, EJ994_10325, EJ994_11295.
* Amygdalin => Prunasin. Prunasin + D-Glucose <=> Amygdalin + H2O (R02985, EC 3.2.1.21). Catalysed by beta-glucosidase: EJ994_04305, EJ994_10325, EJ994_11295.
* Lotaustralin => (2R)-2-Hydroxy-2-methylbutanenitrile. Lotaustralin + H2O <=> (2R)-2-Hydroxy-2-methylbutanenitrile + beta-D-Glucose (R10039, EC 3.2.1.21). Catalysed by beta-glucosidase: EJ994_04305, EJ994_10325, EJ994_11295.
* Linamarin => Acetone cyanohydrin. Linamarin + H2O <=> Acetone cyanohydrin + beta-D-Glucose (R10040, EC 3.2.1.21). Catalysed by beta-glucosidase: EJ994_04305, EJ994_10325, EJ994_11295.

Name of this pathway: Cyanoamino acid metabolism - Maribacter sp. MJ134
KEGG pathway mare00460
Class: Metabolism > Metabolism of other amino acids
